GCA_000828055.2 (dienerlab/2026_strain_course): muropeptide degradation
Organism: an organism or community that the file does not name
18 reactions and 10 genes.

1. L-cysteinylglycine dipeptidase (rxn00650_c0), EC 3.4.11.1
   H2O + Cys-Gly -> Glycine + L-Cysteine  (cytosol)
   Genes: CP010523_2_4130 or CP010523_2_4580

2. Nalpha-(beta-alanyl)-L-histidine hydrolase (rxn00865_c0), EC 3.4.13.18
   H2O + Carnosine <-> beta-Alanine + L-Histidine  (cytosol)
   Genes: CP010523_2_4130

3. alpha-Aminobutyryl histidine hydrolase (rxn01464_c0), EC 3.4.13.18
   H2O + Homocarnosine <-> L-Histidine + GABA  (cytosol)
   Genes: CP010523_2_4130

4. L-alanyl-gamma-glutamate epimerase (rxn08100_c0), EC 1.18.6.1
   L-alanine-D-glutamate <-> L-alanine-L-glutamate  (cytosol)
   Genes: ((CP010523_2_1668 or CP010523_2_1672) and CP010523_2_1671) or CP010523_2_2902

5. L-alanyl-gamma-L-glutamate peptidase (rxn08775_c0), EC 3.4.13.18
   H2O + L-alanine-L-glutamate <-> L-Glutamate + L-Alanine  (cytosol)
   Genes: CP010523_2_4130

6. murein L,D-carboxypeptidase (murein5px4p) (periplasm) (rxn08926_c0), EC 3.4.17.13
   H2O + two disacharide linked murein units, pentapeptide crosslinked tetrapeptide (A2pm->D-ala) (middle of chain) <-> Ala-Ala + two disacharide linked murein units, tripeptide crosslinked tetrapeptide (A2pm->D-ala) (middle of chain)  (cytosol)
   Genes: CP010523_2_1517 or CP010523_2_1881 or CP010523_2_2227 or CP010523_2_3421

7. murein L,D-carboxypeptidase (murein5p5p) (periplasm) (rxn08928_c0), EC 3.4.17.13
   H2O + two linked disacharide pentapeptide murein units (uncrosslinked, middle of chain) <-> Ala-Ala + two linked disacharide pentapeptide and tripeptide murein units (uncrosslinked, middle of chain)  (cytosol)
   Genes: CP010523_2_1517 or CP010523_2_1881 or CP010523_2_2227 or CP010523_2_3421

8. murein L,D-carboxypeptidase (murein4p4p) (periplasm) (rxn08927_c0), EC 3.4.17.13
   H2O + two linked disacharide tetrapeptide murein units (uncrosslinked, middle of chain) <-> D-Alanine + two linked disacharide tetrapeptide and tripeptide murein units (uncrosslinked, middle of chain)  (cytosol)
   Genes: CP010523_2_1517 or CP010523_2_1881 or CP010523_2_2227 or CP010523_2_3421

9. murein L,D-carboxypeptidase (murein4p3p) (periplasm) (rxn08929_c0), EC 3.4.17.13
   H2O + two linked disacharide tetrapeptide and tripeptide murein units (uncrosslinked, middle of chain) <-> D-Alanine + two linked disacharide tripeptide murein units (uncrosslinked, middle of chain)  (cytosol)
   Genes: CP010523_2_1517 or CP010523_2_1881 or CP010523_2_2227 or CP010523_2_3421

10. murein L,D-carboxypeptidase (murein5px3p) (periplasm) (rxn08930_c0), EC 3.4.17.13
   H2O + two disacharide linked murein units, pentapeptide corsslinked tripeptide (A2pm->A2pm) (middle of chain) -> Ala-Ala + two disacharide linked murein units, tripeptide crosslinked tripeptide (A2pm->A2pm) (middle of chain)  (cytosol)
   Genes: CP010523_2_1517 or CP010523_2_1881 or CP010523_2_2227 or CP010523_2_3421

11. aminopeptidase (rxn12633_c0), EC 3.4.13.18
   H2O + ala-L-asp-L -> L-Alanine + L-Aspartate  (cytosol)
   Genes: CP010523_2_4130

12. aminopeptidase (rxn12635_c0), EC 3.4.13.18
   H2O + Gly-Met -> L-Methionine + Glycine  (cytosol)
   Genes: CP010523_2_4130

13. aminopeptidase (rxn12637_c0), EC 3.4.13.18
   H2O + gly-asp-L -> L-Aspartate + Glycine  (cytosol)
   Genes: CP010523_2_4130

14. aminopeptidase (rxn12639_c0), EC 3.4.13.18
   H2O + Ala-Gln -> L-Glutamine + L-Alanine  (cytosol)
   Genes: CP010523_2_4130

15. aminopeptidase (rxn12641_c0), EC 3.4.13.18
   H2O + L-alanylglycine -> L-Alanine + Glycine  (cytosol)
   Genes: CP010523_2_4130

16. aminopeptidase (rxn12642_c0), EC 3.4.13.18
   H2O + Ala-His -> L-Alanine + L-Histidine  (cytosol)
   Genes: CP010523_2_4130

17. aminopeptidase (rxn12643_c0), EC 3.4.13.18
   H2O + Ala-Leu -> L-Alanine + L-Leucine  (cytosol)
   Genes: CP010523_2_4130

18. aminopeptidase (rxn12646_c0), EC 3.4.13.18
   H2O + Gly-Gln -> L-Glutamine + Glycine  (cytosol)
   Genes: CP010523_2_4130

Genes: CP010523_2_4130, CP010523_2_4580, CP010523_2_1668, CP010523_2_1672, CP010523_2_1671, CP010523_2_2902, CP010523_2_1517, CP010523_2_1881, CP010523_2_2227, CP010523_2_3421